A KEGG organism pathway
Organism: Bacillus sp. BS34A (Prokaryotes > Bacteria > Bacilli > Bacillus)
The steps and any description are KEGG's general ones. This genome's genes are matched to them by orthology.

Reactions:
* Benzoyl phosphate => Benzoate. Benzoyl phosphate + H2O <=> Benzoate + Orthophosphate (R01421, EC 3.6.1.7). Catalysed by acylphosphatase: yflL (BS34A_08620).
* 4-Hydroxy-3-methoxy-benzaldehyde => Vanillate. 4-Hydroxy-3-methoxy-benzaldehyde + NAD+ + H2O <=> Vanillate + NADH + H+ (R05699, EC 1.2.1.67). Catalysed by vanillin dehydrogenase: yfmT (BS34A_08350).
* Parathion => Paraoxon. Parathion + [Reduced NADPH---hemoprotein reductase] + Oxygen <=> Paraoxon + [Oxidized NADPH---hemoprotein reductase] + Sulfur + H2O (R05259, EC 1.14.14.1). Catalysed by cytochrome P450 / NADPH-cytochrome P450 reductase: cypB (BS34A_29630), yetO (BS34A_08250).
* Phenol => 4-Hydroxybenzoate. 4-Hydroxybenzoate <=> Phenol + CO2 (R01238, EC 4.1.1.61). Catalysed by vanillate/4-hydroxybenzoate decarboxylase subunit C: ubiD (BS34A_04200); flavin prenyltransferase: yclB (BS34A_04190); vanillate/4-hydroxybenzoate decarboxylase subunit D: bsdD (BS34A_04210).
* 3-Hydroxy-5-oxohexanoate => 3-Hydroxy-5-oxohexanoyl-CoA. 3-Hydroxy-5-oxohexanoate + Acetyl-CoA <=> 3-Hydroxy-5-oxohexanoyl-CoA + Acetate (R07832, EC 2.8.3.8). Catalysed by acetate CoA/acetoacetate CoA-transferase beta subunit: yodR (BS34A_21880).

Name of this pathway: Aminobenzoate degradation - Bacillus sp. BS34A
KEGG pathway bacl00627
Class: Metabolism > Xenobiotics biodegradation and metabolism
